One subsystem of AGORA2 Escherichia coli 99 1805, a genome-scale metabolic model of Escherichia coli 99 1805, version 2.01: 15 reactions and 22 genes.

- D-Erythrose 4-phosphate + Water + Nicotinamide adenine dinucleotide <-> 4-Phospho-D-erythronate + 2 proton + Nicotinamide adenine dinucleotide - reduced in the cytosol. Erythrose 4-phosphate dehydrogenase (EC 1.2.1.72), encoded by (BC69_RS10935 or BC69_RS09045) or (WP_000218480.1 or BC69_RS17640).
- 4-Phospho-D-erythronate + Nicotinamide adenine dinucleotide <-> proton + Nicotinamide adenine dinucleotide - reduced + 2-Oxo-3-hydroxy-4-phosphobutanoate in the cytosol. Erythronate 4-phosphate (4per) dehydrogenase (EC 1.1.1.290), encoded by 1005436.3.2782_3.peg.
- L-glutamate + 2-Oxo-3-hydroxy-4-phosphobutanoate <-> 2-Oxoglutarate + O-Phospho-4-hydroxy-L-threonine in the cytosol. O-Phospho-4-hydroxy-L-threonine:2-oxoglutarate aminotransferase (EC 2.6.1.52), encoded by 1005436.3.1040.peg.
- Water + O-Phospho-4-hydroxy-L-threonine -> 4-Hydroxy-L-threonine + hydrogenphosphate in the cytosol. 4-Hydroxy-L-threonine synthase (EC 4.2.3.1), encoded by WP_001690261.1 or BC69_RS00445.
- Nicotinamide adenine dinucleotide + O-Phospho-4-hydroxy-L-threonine <-> 2-Amino-3-oxo-4-phosphonooxybutyrate + proton + Nicotinamide adenine dinucleotide - reduced in the cytosol. NAD-dependent threonine 4-phosphate dehydrogenase (EC 1.1.1.262), encoded by 1005436.3.132_6.peg.
- 2-Amino-3-oxo-4-phosphonooxybutyrate + proton -> 3-Amino-2-oxopropyl phosphate + Carbon dioxide in the cytosol. 4-hydroxythreonine-4-phosphate dehydrogenase (EC 1.1.1.262), encoded by BC69_RS00725 or WP_000241259.1.
- 3-Amino-2-oxopropyl phosphate + 1-deoxy-D-xylulose 5-phosphate -> 2 Water + proton + Pyridoxine 5-phosphate + hydrogenphosphate in the cytosol. pyridoxine 5-phosphate synthase (EC 2.6.99.2), encoded by 1005436.3.3088.peg.
- O2 + Pyridoxine 5-phosphate -> Hydrogen peroxide + Pyridoxal 5-phosphate in the cytosol. Pyridoxine 5-Phosphate Oxidase (EC 1.4.3.5), encoded by 1005436.3.1974.peg.
- Water + Pyridoxal 5-phosphate -> hydrogenphosphate + Pyridoxal in the cytosol. Pyridoxal 5-Phosphate Phosphatase (EC 3.1.3.74), encoded by 1005436.3.866_16.peg.
- ATP + Pyridoxal -> ADP + proton + Pyridoxal 5-phosphate in the cytosol. Pyridoxal Kinase (EC 2.7.1.35), encoded by 1005436.3.1972_11.peg or 1005436.3.2938_11.peg.
- Nicotinamide adenine dinucleotide + Pyridoxine 5-phosphate -> proton + Nicotinamide adenine dinucleotide - reduced + Pyridoxal 5-phosphate in the cytosol. pyridoxine 5-phosphate oxidase (anaerboic (EC 1.4.3.5), no gene assigned.
- Nicotinamide adenine dinucleotide + O-Phospho-4-hydroxy-L-threonine <-> 3-Amino-2-oxopropyl phosphate + Carbon dioxide + Nicotinamide adenine dinucleotide - reduced in the cytosol. 4-(phosphonooxy)threonine:NAD oxidoreductase, encoded by BC69_RS00725 or WP_000241259.1.
- ATP + Pyridoxamine -> ADP + proton + Pyridoxamine 5-phosphate in the cytosol. Pyridoxamine Kinase (EC 2.7.1.35), encoded by (BC69_RS15155 or WP_001302086.1 or BC69_RS10170) or (BC69_RS00440 or WP_000241671.1).
- Water + O2 + Pyridoxamine 5-phosphate -> Hydrogen peroxide + Ammonium + Pyridoxal 5-phosphate in the cytosol. Pyridoxamine 5-Phosphate Oxidase (EC 1.4.3.5), encoded by BC69_RS10180.
- ATP + Pyridoxine -> ADP + proton + Pyridoxine 5-phosphate in the cytosol. Pyridoxine Kinase (EC 2.7.1.35), encoded by (WP_001302086.1 or BC69_RS10170 or BC69_RS15155) or (BC69_RS00440 or WP_000241671.1).

Subsystem: Vitamin B6 metabolism